Pathway: Biosynthesis of secondary metabolites - Quillaja saponaria (soapbark tree) (part 5 of 6)
KEGG pathway qsa01110
Organism: Quillaja saponaria (soapbark tree) (Eukaryotes > Plants > Eudicots > Quillaja family)
Genes are placed on KEGG's reference pathway by orthology. The organism may not use every step.

[Further reactions]
  L-Proline <=> (S)-1-Pyrroline-5-carboxylate. L-Proline + NADP+ <=> (S)-1-Pyrroline-5-carboxylate + NADPH + H+ (R01251, EC 1.5.1.2). Catalysed by pyrroline-5-carboxylate reductase: O6P43_006412, O6P43_010084.
  L-Proline <=> (S)-1-Pyrroline-5-carboxylate. L-Proline + Quinone <=> (S)-1-Pyrroline-5-carboxylate + Hydroquinone (R01253, EC 1.5.5.2). Catalysed by proline dehydrogenase: O6P43_004329, O6P43_009238.
  ATP + Glycerol <=> ADP + sn-Glycerol 3-phosphate (R00847, EC 2.7.1.30). Catalysed by glycerol kinase: O6P43_017993, O6P43_027903.
  Links sn-Glycerol 3-phosphate and Glycerol. sn-Glycerol 3-phosphate + H2O <=> Glycerol + Orthophosphate (R00841, EC 3.1.3.21). Catalysed by (DL)-glycerol-3-phosphatase: O6P43_002859, O6P43_002862, O6P43_022314.
  ADP <=> ATP. ATP + H2O <=> ADP + Orthophosphate (R00086, EC 3.6.1.15, 3.6.1.5). Catalysed by apyrase: O6P43_025465, O6P43_033016; nucleoside-triphosphatase: O6P43_033514; apyrase: O6P43_006143, O6P43_009796.
  Links 1-Acylglycerol and Glycerol. 1-Acylglycerol + H2O <=> Glycerol + Fatty acid (R01351, EC 3.1.1.23). Catalysed by acylglycerol lipase: O6P43_005240, O6P43_008446, O6P43_031799.
  Links D-Glyceraldehyde and D-Glycerate. D-Glyceraldehyde + NAD+ + H2O <=> D-Glycerate + NADH + H+ (R01752, EC 1.2.1.3). Catalysed by aldehyde dehydrogenase (NAD+): O6P43_000109, O6P43_000141, O6P43_015161, O6P43_019770, O6P43_024824, O6P43_025314, O6P43_028151, O6P43_030247, O6P43_030889, O6P43_033147; aldehyde dehydrogenase family 7 member A1: O6P43_002655, O6P43_022502.
  Links Triacylglycerol and 1,2-Diacyl-sn-glycerol. Triacylglycerol + H2O <=> 1,2-Diacyl-sn-glycerol + Fatty acid (R02250, EC 3.1.1.3). Catalysed by TAG lipase / steryl ester hydrolase / phospholipase A2 / LPA acyltransferase: O6P43_006440, O6P43_010095.
  1,2-Diacyl-sn-glycerol <=> Phosphatidate. Phosphatidate + H2O <=> 1,2-Diacyl-sn-glycerol + Orthophosphate (R02239, EC 3.1.3.4). Catalysed by phosphatidate phosphatase LPIN: O6P43_006746, O6P43_010369, O6P43_016077, O6P43_018917; diacylglycerol diphosphate phosphatase / phosphatidate phosphatase: O6P43_005128, O6P43_005644, O6P43_008535, O6P43_032688, O6P43_032689.
  Phosphatidylserine <=> Phosphatidylethanolamine. Phosphatidylserine <=> Phosphatidylethanolamine + CO2 (R02055, EC 4.1.1.65). Catalysed by phosphatidylserine decarboxylase: O6P43_012294, O6P43_024357, O6P43_031583.
  Phosphatidylethanolamine <=> Phosphatidate. Phosphatidylethanolamine + H2O <=> Ethanolamine + Phosphatidate (R02051, EC 3.1.4.4). Catalysed by phospholipase D1/2: O6P43_002376, O6P43_011068, O6P43_012204, O6P43_016316, O6P43_017532, O6P43_018031, O6P43_018294, O6P43_018731, O6P43_019442, O6P43_021789, O6P43_024916, O6P43_027874, O6P43_034183; phospholipase D3/4: O6P43_019215.
  Phosphatidate <=> CDP-diacylglycerol. CTP + Phosphatidate <=> Diphosphate + CDP-diacylglycerol (R01799, EC 2.7.7.41). Catalysed by phosphatidate cytidylyltransferase: O6P43_003161, O6P43_011990, O6P43_021222, O6P43_021375, O6P43_031314.
  Phosphatidylcholine <=> Phosphatidate. Phosphatidylcholine + H2O <=> Phosphatidate + Choline (R01310, EC 3.1.4.4). Catalysed by phospholipase D1/2: O6P43_002376, O6P43_011068, O6P43_012204, O6P43_016316, O6P43_017532, O6P43_018031, O6P43_018294, O6P43_018731, O6P43_019442, O6P43_021789, O6P43_024916, O6P43_027874, O6P43_034183; phospholipase D3/4: O6P43_019215.
  Phosphatidate <=> 1-Acyl-sn-glycerol 3-phosphate. Phosphatidate + CoA <=> 1-Acyl-sn-glycerol 3-phosphate + Acyl-CoA (R02241, EC 2.3.1.51). Catalysed by 1-acyl-sn-glycerol-3-phosphate acyltransferase: O6P43_002982; lysocardiolipin and lysophospholipid acyltransferase: O6P43_001929, O6P43_016136, O6P43_018850; lysophospholipid acyltransferase: O6P43_024231, O6P43_034198; lysophosphatidic acid acyltransferase / lysophosphatidylinositol acyltransferase: O6P43_000139, O6P43_006541, O6P43_010163; TAG lipase / steryl ester hydrolase / phospholipase A2 / LPA acyltransferase: O6P43_006440, O6P43_010095.
  Phosphatidylcholine <=> 1,2-Diacyl-sn-glycerol. Phosphatidylcholine + H2O <=> 1,2-Diacyl-sn-glycerol + Choline phosphate (R01312, EC 3.1.4.3). Catalysed by phospholipase C: O6P43_014712, O6P43_020328, O6P43_020978, O6P43_023562, O6P43_030713.
  1,2-Diacyl-sn-glycerol <=> Phosphatidate. ATP + 1,2-Diacyl-sn-glycerol <=> ADP + Phosphatidate (R02240, EC 2.7.1.107). Catalysed by diacylglycerol kinase (ATP): O6P43_000651, O6P43_000911, O6P43_002912, O6P43_022274, O6P43_022896, O6P43_023424, O6P43_028749, O6P43_030257.
  Links 1,2-Diacyl-sn-glycerol and Triacylglycerol. Phospholipid + 1,2-Diacyl-sn-glycerol <=> Lysophospholipid + Triacylglycerol (R05333, EC 2.3.1.158). Catalysed by phospholipid:diacylglycerol acyltransferase: O6P43_022460, O6P43_027577, O6P43_028465.
  Links Triacylglycerol and 1,2-Diacyl-sn-glycerol. Triacylglycerol + CoA <=> 1,2-Diacyl-sn-glycerol + Acyl-CoA (R02251, EC 2.3.1.20). Catalysed by diacylglycerol O-acyltransferase 1: O6P43_002732, O6P43_022430; diacylglycerol O-acyltransferase 2, plant: O6P43_024992, O6P43_033480; diacylglycerol O-acyltransferase 3, plant: O6P43_003753, O6P43_021949; diacylglycerol/phytol O-acyltransferase: O6P43_006080, O6P43_007588.
  Links 1,2-Diacyl-sn-glycerol and Sulfoquinovosyldiacylglycerol. UDP-6-sulfoquinovose + 1,2-Diacyl-sn-glycerol <=> Sulfoquinovosyldiacylglycerol + UDP (R06867). Catalysed by sulfoquinovosyltransferase: O6P43_016643, O6P43_026396.
  Phosphatidylcholine <=> (9Z,12Z,15Z)-Octadecatrienoic acid. Phosphatidylcholine + H2O <=> 1-Acyl-sn-glycero-3-phosphocholine + (9Z,12Z,15Z)-Octadecatrienoic acid (R07859, EC 3.1.1.4). Catalysed by secretory phospholipase A2: O6P43_003898; TAG lipase / steryl ester hydrolase / phospholipase A2 / LPA acyltransferase: O6P43_006440, O6P43_010095.
  Phosphatidylcholine <=> (9Z,12Z,15Z)-Octadecatrienoic acid. Phosphatidylcholine + H2O <=> 2-Acyl-sn-glycero-3-phosphocholine + (9Z,12Z,15Z)-Octadecatrienoic acid (R07860, EC 3.1.1.32). Catalysed by phospholipase A1: O6P43_017207, O6P43_026917, O6P43_026921; phospholipase A1: O6P43_007782, O6P43_013275.
  Phosphatidylethanolamine <=> 1,2-Diacyl-sn-glycerol. Phosphatidylethanolamine + H2O <=> 1,2-Diacyl-sn-glycerol + Ethanolamine phosphate (R02052, EC 3.1.4.3, 3.1.4.62). Catalysed by phospholipase C: O6P43_014712, O6P43_020328, O6P43_020978, O6P43_023562, O6P43_030713; ceramide phosphoethanolamine synthase / phosphatidylethanolamine phospholipase C: O6P43_016685, O6P43_026442.
  Phosphatidyl-N-methylethanolamine <=> Phosphatidyl-N-dimethylethanolamine. S-Adenosyl-L-methionine + Phosphatidyl-N-methylethanolamine <=> S-Adenosyl-L-homocysteine + Phosphatidyl-N-dimethylethanolamine (R03424, EC 2.1.1.71). Catalysed by phosphatidyl-N-methylethanolamine N-methyltransferase: O6P43_017938.
  Phosphatidyl-N-dimethylethanolamine <=> Phosphatidylcholine. S-Adenosyl-L-methionine + Phosphatidyl-N-dimethylethanolamine <=> S-Adenosyl-L-homocysteine + Phosphatidylcholine (R01320, EC 2.1.1.71). Catalysed by phosphatidyl-N-methylethanolamine N-methyltransferase: O6P43_017938.
  Phosphatidylethanolamine <=> 1,2-Diacyl-sn-glycerol. CDP-ethanolamine + 1,2-Diacyl-sn-glycerol <=> CMP + Phosphatidylethanolamine (R02057, EC 2.7.8.1). Catalysed by ethanolaminephosphotransferase: O6P43_017103, O6P43_032827.
  Phosphatidylserine <=> Phosphatidylethanolamine. Phosphatidylethanolamine + L-Serine <=> Phosphatidylserine + Ethanolamine (R07376, EC 2.7.8.29). Catalysed by phosphatidylserine synthase 2: O6P43_025781, O6P43_032673.
  ADP <=> ATP. ATP + NDP <=> ADP + Nucleoside triphosphate (R00331, EC 2.7.4.6). Catalysed by nucleoside-diphosphate kinase: O6P43_001548, O6P43_017217, O6P43_022587, O6P43_024046, O6P43_030769, O6P43_034346.
  L-Ornithine <=> L-Glutamate 5-semialdehyde. L-Ornithine + 2-Oxoglutarate <=> L-Glutamate 5-semialdehyde + L-Glutamate (R00667, EC 2.6.1.13). Catalysed by ornithine--oxo-acid transaminase: O6P43_012994, O6P43_032141.
  L-Glutamate 5-semialdehyde <=> L-Glutamyl 5-phosphate. L-Glutamate 5-semialdehyde + Orthophosphate + NADP+ <=> L-Glutamyl 5-phosphate + NADPH + H+ (R03313, EC 1.2.1.41). Catalysed by delta-1-pyrroline-5-carboxylate synthetase: O6P43_014371, O6P43_016724, O6P43_020653, O6P43_026470.
  N-Acetyl-L-glutamate 5-semialdehyde <=> N-Acetyl-L-glutamate 5-phosphate. N-Acetyl-L-glutamate 5-semialdehyde + Orthophosphate + NADP+ <=> N-Acetyl-L-glutamate 5-phosphate + NADPH + H+ (R03443, EC 1.2.1.38). Catalysed by N-acetyl-gamma-glutamyl-phosphate reductase: O6P43_006461, O6P43_030998.
  N-Methylputrescine <=> 1-Methylpyrrolinium. N-Methylputrescine + Oxygen + H+ <=> 1-Methylpyrrolinium + Hydrogen peroxide + Ammonia (R04027, EC 1.4.3.21). Catalysed by primary-amine oxidase: O6P43_003375, O6P43_006451, O6P43_021576, O6P43_021577, O6P43_022668, O6P43_024298, O6P43_025250.
  S-Adenosylmethioninamine + Putrescine <=> Spermidine. S-Adenosylmethioninamine + Putrescine <=> 5'-Methylthioadenosine + Spermidine (R01920, EC 2.5.1.16). Catalysed by spermidine synthase: O6P43_015027, O6P43_019905, O6P43_022730, O6P43_025315, O6P43_030891, O6P43_033146.
  sn-Glycerol 3-phosphate <=> Glycerone phosphate. sn-Glycerol 3-phosphate + NAD+ <=> Glycerone phosphate + NADH + H+ (R00842, EC 1.1.1.8). Catalysed by glycerol-3-phosphate dehydrogenase (NAD+): O6P43_001419, O6P43_004730, O6P43_006478, O6P43_008867, O6P43_014851, O6P43_029630.
  sn-Glycerol 3-phosphate <=> Glycerone phosphate. sn-Glycerol 3-phosphate + FAD <=> Glycerone phosphate + FADH2 (R00848, EC 1.1.5.3). Catalysed by glycerol-3-phosphate dehydrogenase: O6P43_005006, O6P43_008672.
  sn-Glycerol 3-phosphate <=> 1-Acyl-sn-glycerol 3-phosphate. sn-Glycerol 3-phosphate + Acyl-CoA <=> 1-Acyl-sn-glycerol 3-phosphate + CoA (R00851, EC 2.3.1.15). Catalysed by glycerol-3-phosphate O-acyltransferase 3/4: O6P43_002183, O6P43_011395; glycerol-3-phosphate acyltransferase: O6P43_007279, O6P43_014339, O6P43_014794, O6P43_015261, O6P43_016638, O6P43_019688, O6P43_026393, O6P43_027240.
  sn-Glycerol 3-phosphate <=> 2-Acyl-sn-glycerol 3-phosphate. sn-Glycerol 3-phosphate + Acyl-CoA <=> 2-Acyl-sn-glycerol 3-phosphate + CoA (R06872, EC 2.3.1.198). Catalysed by glycerol-3-phosphate acyltransferase: O6P43_007279, O6P43_014339, O6P43_014794, O6P43_015261, O6P43_016638, O6P43_019688, O6P43_026393, O6P43_027240.
  D-Ribulose 5-phosphate <=> D-Xylulose 5-phosphate (R01529, EC 5.1.3.1). Catalysed by ribulose-phosphate 3-epimerase: O6P43_001975, O6P43_004801, O6P43_008821, O6P43_022868.
  4-Hydroxy-3-polyprenylbenzoate <=> 3,4-Dihydroxy-5-polyprenylbenzoate. 4-Hydroxy-3-polyprenylbenzoate + 2 Reduced [2Fe-2S] ferredoxin + Oxygen + 2 H+ <=> 3,4-Dihydroxy-5-polyprenylbenzoate + 2 Oxidized [2Fe-2S] ferredoxin + H2O (R08770, EC 1.14.15.45). Catalysed by 4-hydroxy-3-polyprenylbenzoate 5-hydroxylase / 2-methoxy-6-polyprenylphenol 4-hydroxylase: O6P43_003046.
  3,4-Dihydroxy-5-polyprenylbenzoate <=> 3-Methoxy-4-hydroxy-5-polyprenylbenzoate. 3,4-Dihydroxy-5-polyprenylbenzoate + S-Adenosyl-L-methionine <=> 3-Methoxy-4-hydroxy-5-polyprenylbenzoate + S-Adenosyl-L-homocysteine (R08771, EC 2.1.1.114). Catalysed by polyprenyldihydroxybenzoate methyltransferase / 3-demethylubiquinol 3-O-methyltransferase: O6P43_013766, O6P43_021109.
  3-Methoxy-4-hydroxy-5-polyprenylbenzoate <=> 2-Polyprenyl-6-methoxyphenol. 3-Methoxy-4-hydroxy-5-polyprenylbenzoate <=> 2-Polyprenyl-6-methoxyphenol + CO2 (R08772, EC 4.1.1.130). Catalysed by 4-hydroxy-3-methoxy-5-polyprenylbenzoate decarboxylase: O6P43_032898.
  2-Polyprenyl-6-methoxyphenol <=> 2-Polyprenyl-6-methoxy-1,4-benzoquinone. 2-Polyprenyl-6-methoxyphenol + Oxygen <=> 2-Polyprenyl-6-methoxy-1,4-benzoquinone + H2O (R08773, EC 1.14.13.-). Catalysed by 4-hydroxy-3-polyprenylbenzoate 5-hydroxylase / 2-methoxy-6-polyprenylphenol 4-hydroxylase: O6P43_003046.
  2-Polyprenyl-6-methoxy-1,4-benzoquinone <=> 2-Polyprenyl-3-methyl-6-methoxy-1,4-benzoquinone. 2-Polyprenyl-6-methoxy-1,4-benzoquinone + S-Adenosyl-L-methionine <=> 2-Polyprenyl-3-methyl-6-methoxy-1,4-benzoquinone + S-Adenosyl-L-homocysteine (R08774). Catalysed by 2-methoxy-6-polyprenyl-1,4-benzoquinol methylase: O6P43_023569.
  2-Polyprenyl-3-methyl-5-hydroxy-6-methoxy-1,4-benzoquinone <=> Ubiquinone. 2-Polyprenyl-3-methyl-5-hydroxy-6-methoxy-1,4-benzoquinone + S-Adenosyl-L-methionine <=> Ubiquinone + S-Adenosyl-L-homocysteine (R08781, EC 2.1.1.64). Catalysed by polyprenyldihydroxybenzoate methyltransferase / 3-demethylubiquinol 3-O-methyltransferase: O6P43_013766, O6P43_021109.
  Indolylmethylthiohydroximate <=> Indolylmethyl-desulfoglucosinolate. Indolylmethylthiohydroximate + UDP-glucose <=> Indolylmethyl-desulfoglucosinolate + UDP (R08164, EC 2.4.1.195). Catalysed by N-hydroxythioamide S-beta-glucosyltransferase: O6P43_025348.
  D-Fructose 6-phosphate <=> D-Fructose 1,6-bisphosphate. ATP + D-Fructose 6-phosphate <=> ADP + D-Fructose 1,6-bisphosphate (R00756, EC 2.7.1.11). Catalysed by 6-phosphofructokinase 1: O6P43_003938, O6P43_004848, O6P43_007840, O6P43_012068, O6P43_018228, O6P43_019501, O6P43_027697, O6P43_033225.
  D-Fructose 1,6-bisphosphate <=> Glycerone phosphate + D-Glyceraldehyde 3-phosphate (R01068, EC 4.1.2.13). Catalysed by fructose-bisphosphate aldolase, class I: O6P43_000432, O6P43_002040, O6P43_005890, O6P43_009524, O6P43_009525, O6P43_011539, O6P43_013498, O6P43_021351, O6P43_025814, O6P43_032675.
  D-Glyceraldehyde 3-phosphate <=> Glycerone phosphate (R01015, EC 5.3.1.1). Catalysed by triosephosphate isomerase (TIM): O6P43_005670, O6P43_009328, O6P43_011499, O6P43_028228, O6P43_028229.
  D-Glyceraldehyde 3-phosphate <=> 3-Phospho-D-glyceroyl phosphate. D-Glyceraldehyde 3-phosphate + Orthophosphate + NAD+ <=> 3-Phospho-D-glyceroyl phosphate + NADH + H+ (R01061, EC 1.2.1.12). Catalysed by glyceraldehyde 3-phosphate dehydrogenase (phosphorylating): O6P43_001239, O6P43_004769, O6P43_008845, O6P43_022584, O6P43_023891, O6P43_029389, O6P43_030561, O6P43_030757.
  D-Glyceraldehyde 3-phosphate + D-Fructose 6-phosphate <=> D-Erythrose 4-phosphate + D-Xylulose 5-phosphate. D-Fructose 6-phosphate + D-Glyceraldehyde 3-phosphate <=> D-Erythrose 4-phosphate + D-Xylulose 5-phosphate (R01067, EC 2.2.1.1). Catalysed by transketolase: O6P43_008681, O6P43_017434, O6P43_027076.
  D-Glyceraldehyde 3-phosphate + Sedoheptulose 7-phosphate <=> D-Xylulose 5-phosphate + D-Ribose 5-phosphate. Sedoheptulose 7-phosphate + D-Glyceraldehyde 3-phosphate <=> D-Ribose 5-phosphate + D-Xylulose 5-phosphate (R01641, EC 2.2.1.1). Catalysed by transketolase: O6P43_008681, O6P43_017434, O6P43_027076.
  D-Ribose 5-phosphate <=> 5-Phospho-alpha-D-ribose 1-diphosphate. ATP + D-Ribose 5-phosphate <=> AMP + 5-Phospho-alpha-D-ribose 1-diphosphate (R01049, EC 2.7.6.1). Catalysed by ribose-phosphate pyrophosphokinase: O6P43_024460, O6P43_026846, O6P43_033993.
  D-Ribose 5-phosphate <=> D-Ribulose 5-phosphate (R01056, EC 5.3.1.6). Catalysed by ribose 5-phosphate isomerase A: O6P43_006363, O6P43_007622, O6P43_011198, O6P43_025802, O6P43_032642.
  D-Glyceraldehyde 3-phosphate + Sedoheptulose 7-phosphate <=> D-Erythrose 4-phosphate + D-Fructose 6-phosphate. Sedoheptulose 7-phosphate + D-Glyceraldehyde 3-phosphate <=> D-Erythrose 4-phosphate + D-Fructose 6-phosphate (R08575, EC 2.2.1.2). Catalysed by transaldolase: O6P43_002530, O6P43_024314.
  D-Fructose 6-phosphate <=> D-Fructose 1,6-bisphosphate. D-Fructose 1,6-bisphosphate + H2O <=> D-Fructose 6-phosphate + Orthophosphate (R00762, EC 3.1.3.11). Catalysed by fructose-1,6-bisphosphatase I: O6P43_004194, O6P43_008106, O6P43_012434, O6P43_016678, O6P43_016679.
  D-Fructose 6-phosphate <=> D-Fructose 1,6-bisphosphate. Diphosphate + D-Fructose 6-phosphate <=> Orthophosphate + D-Fructose 1,6-bisphosphate (R00764, EC 2.7.1.90). Catalysed by diphosphate-dependent phosphofructokinase: O6P43_011965, O6P43_014562, O6P43_016405, O6P43_018804, O6P43_031291.
  2-Oxoadipate <=> Glutaryl-CoA. 2-Oxoadipate + CoA + NAD+ <=> Glutaryl-CoA + CO2 + NADH + H+ (R01933, EC 1.2.1.-). Catalysed by dihydrolipoyl dehydrogenase: O6P43_003631, O6P43_003717, O6P43_021830, O6P43_021907; 2-oxoglutarate dehydrogenase E2 component (dihydrolipoamide succinyltransferase): O6P43_013686, O6P43_021190.
  L-2-Aminoadipate 6-semialdehyde <=> N6-(L-1,3-Dicarboxypropyl)-L-lysine. N6-(L-1,3-Dicarboxypropyl)-L-lysine + NAD+ + H2O <=> L-Glutamate + L-2-Aminoadipate 6-semialdehyde + NADH + H+ (R02313, EC 1.5.1.9). Catalysed by alpha-aminoadipic semialdehyde synthase: O6P43_003776.
  N6-(L-1,3-Dicarboxypropyl)-L-lysine <=> L-Lysine. N6-(L-1,3-Dicarboxypropyl)-L-lysine + NADP+ + H2O <=> L-Lysine + 2-Oxoglutarate + NADPH + H+ (R00716, EC 1.5.1.8). Catalysed by alpha-aminoadipic semialdehyde synthase: O6P43_003776.
  L-2-Aminoadipate <=> L-2-Aminoadipate 6-semialdehyde. L-2-Aminoadipate 6-semialdehyde + NAD+ + H2O <=> L-2-Aminoadipate + NADH + H+ (R03102, EC 1.2.1.31). Catalysed by aldehyde dehydrogenase family 7 member A1: O6P43_002655, O6P43_022502.
  L-2-Aminoadipate <=> L-2-Aminoadipate 6-semialdehyde. L-2-Aminoadipate 6-semialdehyde + NADP+ + H2O <=> L-2-Aminoadipate + NADPH + H+ (R03103, EC 1.2.1.31). Catalysed by aldehyde dehydrogenase family 7 member A1: O6P43_002655, O6P43_022502.
  Indole <=> L-Tryptophan. L-Serine + Indole <=> L-Tryptophan + H2O (R00674, EC 4.2.1.20). Catalysed by tryptophan synthase alpha chain: O6P43_006959, O6P43_010568; tryptophan synthase beta chain: O6P43_013745, O6P43_021128, O6P43_031219; tryptophan synthase beta chain: O6P43_009242, O6P43_034568.
  S-Adenosyl-L-methionine <=> S-Adenosylmethioninamine. S-Adenosyl-L-methionine + H+ <=> S-Adenosylmethioninamine + CO2 (R00178, EC 4.1.1.50). Catalysed by S-adenosylmethionine decarboxylase: O6P43_002953, O6P43_003476, O6P43_004332, O6P43_009235, O6P43_021665, O6P43_022237, O6P43_032832.
  Gibberellin A9 <=> Gibberellin A51. Gibberellin A9 + 2-Oxoglutarate + Oxygen <=> Gibberellin A51 + Succinate + CO2 (R06337, EC 1.14.11.13). Catalysed by gibberellin 2beta-dioxygenase: O6P43_000851, O6P43_001147, O6P43_007283, O6P43_010891, O6P43_012973, O6P43_014059, O6P43_014062, O6P43_021897, O6P43_028949, O6P43_029287, O6P43_032123, O6P43_032354.
  Gibberellin A51 <=> Gibberellin A51-catabolite (R06343, EC 1.14.11.13). Catalysed by gibberellin 2beta-dioxygenase: O6P43_000851, O6P43_001147, O6P43_007283, O6P43_010891, O6P43_012973, O6P43_014059, O6P43_014062, O6P43_021897, O6P43_028949, O6P43_029287, O6P43_032123, O6P43_032354.
  L-Arginine <=> Urea + L-Ornithine. L-Arginine + H2O <=> L-Ornithine + Urea (R00551, EC 3.5.3.1). Catalysed by arginase: O6P43_017427, O6P43_027072.
  L-Arginine <=> Agmatine. L-Arginine <=> Agmatine + CO2 (R00566, EC 4.1.1.19). Catalysed by arginine decarboxylase: O6P43_002047, O6P43_011534.
  Agmatine <=> N-Carbamoylputrescine. Agmatine + H2O <=> N-Carbamoylputrescine + Ammonia (R01416, EC 3.5.3.12). Catalysed by agmatine deiminase: O6P43_022965.
  Isocitrate <=> 2-Oxoglutarate. Isocitrate + NAD+ <=> 2-Oxoglutarate + CO2 + NADH + H+ (R00709, EC 1.1.1.41). Catalysed by isocitrate dehydrogenase (NAD+): O6P43_002184, O6P43_006655, O6P43_010285, O6P43_011391, O6P43_033532.
  Isocitrate <=> Oxalosuccinate. Isocitrate + NADP+ <=> Oxalosuccinate + NADPH + H+ (R01899, EC 1.1.1.42). Catalysed by isocitrate dehydrogenase: O6P43_004647, O6P43_008937, O6P43_014244, O6P43_020542, O6P43_029434.
  Oxalosuccinate <=> 2-Oxoglutarate. Oxalosuccinate <=> 2-Oxoglutarate + CO2 (R00268, EC 1.1.1.42). Catalysed by isocitrate dehydrogenase: O6P43_004647, O6P43_008937, O6P43_014244, O6P43_020542, O6P43_029434.
  (S)-Malate <=> Fumarate. (S)-Malate <=> Fumarate + H2O (R01082, EC 4.2.1.2). Catalysed by fumarate hydratase, class II: O6P43_007209, O6P43_010818.
  D-Glucose 1-phosphate <=> ADP-glucose. ADP-glucose + H2O <=> AMP + D-Glucose 1-phosphate (R00951, EC 3.6.1.21). Catalysed by ADP-sugar diphosphatase: O6P43_034169.
  D-Glucose 1-phosphate <=> alpha-D-Glucose 6-phosphate (R00959, EC 5.4.2.2). Catalysed by phosphoglucomutase: O6P43_008291, O6P43_025881, O6P43_032529, O6P43_032534.
  alpha-D-Glucose 6-phosphate <=> beta-D-Glucose 6-phosphate (R02739, EC 5.1.3.15, 5.3.1.9). Catalysed by glucose-6-phosphate 1-epimerase: O6P43_002832, O6P43_008895, O6P43_017730, O6P43_022340, O6P43_027335, O6P43_027977, O6P43_033691, O6P43_034309; glucose-6-phosphate isomerase: O6P43_015372, O6P43_018824.
  beta-D-Glucose 6-phosphate <=> D-Glucono-1,5-lactone 6-phosphate. beta-D-Glucose 6-phosphate + NADP+ <=> D-Glucono-1,5-lactone 6-phosphate + NADPH + H+ (R02736, EC 1.1.1.363, 1.1.1.49). Catalysed by glucose-6-phosphate 1-dehydrogenase: O6P43_004766, O6P43_011005, O6P43_014470, O6P43_023818, O6P43_030622.
  D-Glucono-1,5-lactone 6-phosphate <=> 6-Phospho-D-gluconate. D-Glucono-1,5-lactone 6-phosphate + H2O <=> 6-Phospho-D-gluconate (R02035, EC 3.1.1.31). Catalysed by 6-phosphogluconolactonase: O6P43_019982, O6P43_019984, O6P43_025566, O6P43_032894.
  6-Phospho-D-gluconate <=> D-Ribulose 5-phosphate. 6-Phospho-D-gluconate + NADP+ <=> D-Ribulose 5-phosphate + CO2 + NADPH + H+ (R01528, EC 1.1.1.44). Catalysed by 6-phosphogluconate dehydrogenase: O6P43_004340, O6P43_009224, O6P43_024005, O6P43_034307.
  6-Phospho-D-gluconate <=> D-Ribulose 5-phosphate. 6-Phospho-D-gluconate + NAD+ <=> D-Ribulose 5-phosphate + CO2 + NADH + H+ (R10221, EC 1.1.1.343). Catalysed by 6-phosphogluconate dehydrogenase: O6P43_004340, O6P43_009224, O6P43_024005, O6P43_034307.
  beta-D-Glucose 6-phosphate <=> D-Glucono-1,5-lactone 6-phosphate. beta-D-Glucose 6-phosphate + NAD+ <=> D-Glucono-1,5-lactone 6-phosphate + NADH + H+ (R10907, EC 1.1.1.363). Catalysed by glucose-6-phosphate 1-dehydrogenase: O6P43_004766, O6P43_011005, O6P43_014470, O6P43_023818, O6P43_030622.
  alpha-D-Glucose 6-phosphate <=> beta-D-Fructose 6-phosphate (R02740, EC 5.3.1.9). Catalysed by glucose-6-phosphate isomerase: O6P43_015372, O6P43_018824.
  alpha-D-Glucose 6-phosphate <=> D-Fructose 6-phosphate (R13199, EC 5.3.1.9). Catalysed by glucose-6-phosphate isomerase: O6P43_015372, O6P43_018824.
  D-Glucose 1-phosphate <=> D-Glucose 6-phosphate (R08639, EC 5.4.2.2). Catalysed by phosphoglucomutase: O6P43_008291, O6P43_025881, O6P43_032529, O6P43_032534.
  D-Glucose 6-phosphate <=> D-Glucose. ATP + D-Glucose <=> ADP + D-Glucose 6-phosphate (R00299, EC 2.7.1.1). Catalysed by hexokinase: O6P43_003961, O6P43_007861, O6P43_018221, O6P43_018678, O6P43_020254, O6P43_027709, O6P43_033962.
  D-Gluconic acid <=> 6-Phospho-D-gluconate. ATP + D-Gluconic acid <=> ADP + 6-Phospho-D-gluconate (R01737, EC 2.7.1.12). Catalysed by gluconokinase: O6P43_030121.
  D-Glucose 6-phosphate <=> D-Fructose 6-phosphate (R00771, EC 5.3.1.9). Catalysed by glucose-6-phosphate isomerase: O6P43_015372, O6P43_018824.
  D-Glucose 6-phosphate <=> 1D-myo-Inositol 3-phosphate (R07324, EC 5.5.1.4). Catalysed by myo-inositol-1-phosphate synthase: O6P43_023229, O6P43_030446.
  1D-myo-Inositol 3-phosphate <=> myo-Inositol. 1D-myo-Inositol 3-phosphate + H2O <=> myo-Inositol + Orthophosphate (R01187, EC 3.1.3.25). Catalysed by myo-inositol-1(or 4)-monophosphatase: O6P43_013274; inositol-phosphate phosphatase / L-galactose 1-phosphate phosphatase: O6P43_012012, O6P43_031329; inositol-phosphate phosphatase / L-galactose 1-phosphate phosphatase / histidinol-phosphatase: O6P43_001872, O6P43_011566.
  1D-myo-Inositol 3-phosphate <=> myo-Inositol. ATP + myo-Inositol <=> ADP + 1D-myo-Inositol 3-phosphate (R07279, EC 2.7.1.64). Catalysed by 1D-myo-inositol 3-kinase: O6P43_014040, O6P43_020335.
  Starch <=> D-Glucose 1-phosphate. Starch + Orthophosphate <=> Amylose + D-Glucose 1-phosphate (R02111, EC 2.4.1.1). Catalysed by glycogen phosphorylase: O6P43_004423, O6P43_013975, O6P43_032929; 4-alpha-glucanotransferase: O6P43_006305, O6P43_023280.
  Starch <=> Maltose + Dextrin. Starch <=> Dextrin + Maltose (R02112, EC 3.2.1.1, 3.2.1.2). Catalysed by alpha-amylase: O6P43_016069, O6P43_018736, O6P43_018924, O6P43_025417, O6P43_033061; beta-amylase: O6P43_003115, O6P43_017623, O6P43_022090, O6P43_024434, O6P43_025030, O6P43_027231, O6P43_028713, O6P43_028714.
  Maltodextrin <=> Maltose. Maltodextrin + H2O <=> Maltose (R11262, EC 3.2.1.1, 3.2.1.2). Catalysed by alpha-amylase: O6P43_016069, O6P43_018736, O6P43_018924, O6P43_025417, O6P43_033061; beta-amylase: O6P43_003115, O6P43_017623, O6P43_022090, O6P43_024434, O6P43_025030, O6P43_027231, O6P43_028713, O6P43_028714.
  alpha,alpha-Trehalose <=> D-Glucose. alpha,alpha-Trehalose + H2O <=> 2 D-Glucose (R00010, EC 3.2.1.28). Catalysed by alpha,alpha-trehalase: O6P43_024075.
  Naringenin <=> Eriodictyol. Naringenin + [Reduced NADPH---hemoprotein reductase] + Oxygen <=> Eriodictyol + [Oxidized NADPH---hemoprotein reductase] + H2O (R02442, EC 1.14.14.81, 1.14.14.82). Catalysed by flavonoid 3'-monooxygenase: O6P43_002210; flavonoid 3',5'-hydroxylase: O6P43_014701, O6P43_014702.
  Eriodictyol <=> Taxifolin. Eriodictyol + 2-Oxoglutarate + Oxygen <=> Taxifolin + Succinate + CO2 (R03640, EC 1.14.11.9). Catalysed by naringenin 3-dioxygenase: O6P43_033614.
  Taxifolin <=> Quercetin. Taxifolin + 2-Oxoglutarate + Oxygen <=> Quercetin + Succinate + CO2 + H2O (R02160, EC 1.14.20.6). Catalysed by flavonol synthase: O6P43_015215, O6P43_019725, O6P43_019727, O6P43_030272.
  Isoquercitrin <=> Quercetin 3-O-beta-D-glucosyl-(1->2)-beta-D-glucoside. Isoquercitrin + UDP-glucose <=> Quercetin 3-O-beta-D-glucosyl-(1->2)-beta-D-glucoside + UDP (R06812, EC 2.4.1.239). Catalysed by flavonol-3-O-glucoside/galactoside glucosyltransferase: O6P43_000779, O6P43_000783, O6P43_000784, O6P43_000788, O6P43_000789, O6P43_000790, O6P43_010255, O6P43_012705, O6P43_028869.
  Quercetin <=> Myricetin. Quercetin + [Reduced NADPH---hemoprotein reductase] + Oxygen <=> Myricetin + [Oxidized NADPH---hemoprotein reductase] + H2O (R10258, EC 1.14.14.81). Catalysed by flavonoid 3',5'-hydroxylase: O6P43_014701, O6P43_014702.
  Taxifolin <=> Dihydromyricetin. Taxifolin + [Reduced NADPH---hemoprotein reductase] + Oxygen <=> Dihydromyricetin + [Oxidized NADPH---hemoprotein reductase] + H2O (R03639, EC 1.14.14.81). Catalysed by flavonoid 3',5'-hydroxylase: O6P43_014701, O6P43_014702.
  Dihydromyricetin <=> Myricetin. Dihydromyricetin + 2-Oxoglutarate + Oxygen <=> Myricetin + Succinate + CO2 + H2O (R06539, EC 1.14.20.6). Catalysed by flavonol synthase: O6P43_015215, O6P43_019725, O6P43_019727, O6P43_030272.
  Eriodictyol <=> Pentahydroxyflavanone. Eriodictyol + [Reduced NADPH---hemoprotein reductase] + Oxygen <=> Pentahydroxyflavanone + [Oxidized NADPH---hemoprotein reductase] + H2O (R04902, EC 1.14.14.81). Catalysed by flavonoid 3',5'-hydroxylase: O6P43_014701, O6P43_014702.
  Pentahydroxyflavanone <=> Dihydromyricetin. Pentahydroxyflavanone + 2-Oxoglutarate + Oxygen <=> Dihydromyricetin + Succinate + CO2 (R05039, EC 1.14.11.9). Catalysed by naringenin 3-dioxygenase: O6P43_033614.
  Apigenin <=> Luteolin. Apigenin + [Reduced NADPH---hemoprotein reductase] + Oxygen <=> Luteolin + [Oxidized NADPH---hemoprotein reductase] + H2O (R06537, EC 1.14.14.81, 1.14.14.82). Catalysed by flavonoid 3'-monooxygenase: O6P43_002210; flavonoid 3',5'-hydroxylase: O6P43_014701, O6P43_014702.
  O-Succinyl-L-homoserine <=> Succinate + L-Cystathionine. O-Succinyl-L-homoserine + L-Cysteine <=> L-Cystathionine + Succinate (R03260, EC 2.5.1.48). Catalysed by cystathionine gamma-synthase: O6P43_004457, O6P43_004461, O6P43_009102.
  Succinate <=> Succinyl-CoA. GTP + Succinate + CoA <=> GDP + Orthophosphate + Succinyl-CoA (R00432, EC 6.2.1.4). Catalysed by succinyl-CoA synthetase alpha subunit: O6P43_005296, O6P43_008400; succinyl-CoA synthetase beta subunit: O6P43_006874, O6P43_010478.
  Succinate <=> Succinyl-CoA. ITP + Succinate + CoA <=> IDP + Orthophosphate + Succinyl-CoA (R00727, EC 6.2.1.4). Catalysed by succinyl-CoA synthetase alpha subunit: O6P43_005296, O6P43_008400; succinyl-CoA synthetase beta subunit: O6P43_006874, O6P43_010478.
  Succinate <=> Fumarate. Quinone + Succinate <=> Hydroquinone + Fumarate (R02164, EC 1.3.5.1). Catalysed by succinate dehydrogenase (ubiquinone) flavoprotein subunit: O6P43_024753, O6P43_033717; succinate dehydrogenase (ubiquinone) iron-sulfur subunit: O6P43_004748, O6P43_008859; succinate dehydrogenase (ubiquinone) cytochrome b560 subunit: O6P43_029750.
  L-Threonine <=> Glycine. L-Threonine <=> Glycine + Acetaldehyde (R00751, EC 4.1.2.48). Catalysed by threonine aldolase: O6P43_007683, O6P43_011260.
  L-Threonine <=> 2-Oxobutanoate. L-Threonine <=> 2-Oxobutanoate + Ammonia (R00996, EC 4.3.1.19). Catalysed by threonine dehydratase: O6P43_000410, O6P43_000411, O6P43_005855, O6P43_009491.
  Daidzein <=> 2'-Hydroxydaidzein. Daidzein + [Reduced NADPH---hemoprotein reductase] + Oxygen <=> 2'-Hydroxydaidzein + [Oxidized NADPH---hemoprotein reductase] + H2O (R06606, EC 1.14.14.90). Catalysed by isoflavone/4'-methoxyisoflavone 2'-hydroxylase: O6P43_024589, O6P43_033870, O6P43_033871, O6P43_033875, O6P43_033876.
  Daidzein <=> Isoformononetin. Daidzein + S-Adenosyl-L-methionine <=> Isoformononetin + S-Adenosyl-L-homocysteine (R07724, EC 2.1.1.150). Catalysed by isoflavone-7-O-methyltransferase: O6P43_020298, O6P43_031889, O6P43_031890, O6P43_031892, O6P43_031894.
  Pseudobaptigenin <=> 2',7-Dihydroxy-4',5'-methylenedioxyisoflavone. Pseudobaptigenin + [Reduced NADPH---hemoprotein reductase] + Oxygen <=> 2',7-Dihydroxy-4',5'-methylenedioxyisoflavone + [Oxidized NADPH---hemoprotein reductase] + H2O (R07746, EC 1.14.14.90). Catalysed by isoflavone/4'-methoxyisoflavone 2'-hydroxylase: O6P43_024589, O6P43_033870, O6P43_033871, O6P43_033875, O6P43_033876.
  Abscisate <=> 8'-Hydroxyabscisate. Abscisate + [Reduced NADPH---hemoprotein reductase] + Oxygen <=> 8'-Hydroxyabscisate + [Oxidized NADPH---hemoprotein reductase] + H2O (R07202, EC 1.14.14.137). Catalysed by (+)-abscisic acid 8'-hydroxylase: O6P43_000185, O6P43_011717, O6P43_016067, O6P43_024635, O6P43_025016, O6P43_028210, O6P43_033458.
  Abscisate <=> Abscisic acid glucose ester. Abscisate + UDP-glucose <=> Abscisic acid glucose ester + UDP (R07575, EC 2.4.1.263). Catalysed by abscisate beta-glucosyltransferase: O6P43_011742.
  dTDP-L-rhamnose <=> dTDP-4-oxo-6-deoxy-D-glucose. dTDP-L-rhamnose + NADP+ <=> dTDP-4-oxo-6-deoxy-D-glucose + NADPH + H+ (R08935, EC 1.1.1.-). Catalysed by 3,5-epimerase/4-reductase: O6P43_024245, O6P43_034184.
  (6E)-8-Hydroxygeraniol <=> (6E)-8-Oxogeranial. (6E)-8-Hydroxygeraniol + 2 NADP+ <=> (6E)-8-Oxogeranial + 2 NADPH + 2 H+ (R08499, EC 1.1.1.324). Catalysed by 8-hydroxygeraniol dehydrogenase: O6P43_025191, O6P43_025192, O6P43_025193, O6P43_025194, O6P43_033266, O6P43_033267, O6P43_033268, O6P43_033269.
  Geranyl diphosphate <=> all-trans-Nonaprenyl diphosphate. Geranyl diphosphate + 7 Isopentenyl diphosphate <=> all-trans-Nonaprenyl diphosphate + 7 Diphosphate (R09250, EC 2.5.1.84). Catalysed by all-trans-nonaprenyl-diphosphate synthase: O6P43_001116, O6P43_029257.
  delta-Carotene <=> epsilon-Carotene (R07840, EC 5.5.1.18). Catalysed by lycopene epsilon-cyclase: O6P43_002724.
  beta-Carotene <=> 9-cis-beta-Carotene (R10282, EC 5.2.1.14). Catalysed by beta-carotene isomerase: O6P43_006970, O6P43_010575.
  9-cis-beta-Carotene <=> 9-cis-10'-Apo-beta-carotenal. 9-cis-beta-Carotene + Oxygen <=> 9-cis-10'-Apo-beta-carotenal + beta-Ionone (R10557, EC 1.13.11.68). Catalysed by 9-cis-beta-carotene 9',10'-cleaving dioxygenase: O6P43_026995.
  9-cis-10'-Apo-beta-carotenal <=> Carlactone. 9-cis-10'-Apo-beta-carotenal + 2 Oxygen <=> Carlactone + (2E,4E,6E)-7-Hydroxy-4-methylhepta-2,4,6-trienal (R10558, EC 1.13.11.69). Catalysed by carlactone synthase / all-trans-10'-apo-beta-carotenal 13,14-cleaving dioxygenase: O6P43_015496, O6P43_019476.
  Links Echinenone and 3'-Hydroxyechinenone. Echinenone + 2 Reduced ferredoxin + H+ + Oxygen <=> 3'-Hydroxyechinenone + 2 Oxidized ferredoxin + H2O (R07561, EC 1.14.15.24). Catalysed by beta-carotene 3-hydroxylase: O6P43_004263, O6P43_008160, O6P43_008161, O6P43_024146.
  Links 3'-Hydroxyechinenone and Adonixanthin. 3'-Hydroxyechinenone + 2 Reduced ferredoxin + H+ + Oxygen <=> Adonixanthin + 2 Oxidized ferredoxin + H2O (R07569, EC 1.14.15.24). Catalysed by beta-carotene 3-hydroxylase: O6P43_004263, O6P43_008160, O6P43_008161, O6P43_024146.
  Echinenone <=> 3-Hydroxyechinenone. Echinenone + 2 Reduced ferredoxin + H+ + Oxygen <=> 3-Hydroxyechinenone + 2 Oxidized ferredoxin + H2O (R07562, EC 1.14.15.24). Catalysed by beta-carotene 3-hydroxylase: O6P43_004263, O6P43_008160, O6P43_008161, O6P43_024146.
  3-Hydroxyechinenone <=> Adonixanthin. 3-Hydroxyechinenone + 2 Reduced ferredoxin + H+ + Oxygen <=> Adonixanthin + 2 Oxidized ferredoxin + H2O (R07570, EC 1.14.15.24). Catalysed by beta-carotene 3-hydroxylase: O6P43_004263, O6P43_008160, O6P43_008161, O6P43_024146.
  Violaxanthin <=> Capsorubin (R07320, EC 5.3.99.8). Catalysed by capsanthin/capsorubin synthase: O6P43_000488.
  Antheraxanthin <=> Capsanthin (R07321, EC 5.3.99.8). Catalysed by capsanthin/capsorubin synthase: O6P43_000488.
